Oxidative Phosphorylation in an organism or community that the file does not name
Subsystem of iCW773 (kaistsystemsbiology/MEResource), a genome-scale metabolic model of an organism or community that the file does not name. It holds 37 reactions and 30 genes.
The model file names no subsystems; reactions are grouped by the subsystem or pathway that their identifiers have in BiGG, VMH, KEGG or MetaCyc, so a group may be only a fragment of its pathway.

- 2 H+ [cytoplasm] + 0.5 O2 [cytoplasm] + Ubiquinol-8 [cytoplasm] -> H2O [cytoplasm] + 2 H+ [extracellular] + Ubiquinone-8 [cytoplasm]. cytochrome oxidase bd (ubiquinol-8: 2 protons), encoded by cg2406 and cg2409 and cg2780.
- 4 H+ [cytoplasm] + 0.5 O2 [cytoplasm] + Ubiquinol-8 [cytoplasm] -> H2O [cytoplasm] + 4 H+ [extracellular] + Ubiquinone-8 [cytoplasm]. cytochrome oxidase bo3 (ubiquinol-8: 4 protons), encoded by cg2406 and cg2409 and cg2780.
- Glycerol 3-phosphate + Ubiquinone-8 -> Dihydroxyacetone phosphate + Ubiquinol-8 in the cytoplasm. glycerol-3-phosphate dehydrogenase (ubiquinone-8), encoded by cg1853.
- L-Lactate + Ubiquinone-8 -> Pyruvate + Ubiquinol-8 in the cytoplasm. L-Lactate dehydrogenase (ubiquinone) (EC 1.1.2.3), encoded by cg3227.
- H2O + Pyruvate + Ubiquinone-8 -> Acetate + CO2 + Ubiquinol-8 in the cytoplasm. pyruvate oxidase, encoded by cg2891.
- 2 H+ [cytoplasm] + Nitrate [cytoplasm] + Ubiquinol-8 [cytoplasm] -> H2O [cytoplasm] + 2 H+ [extracellular] + Nitrite [cytoplasm] + Ubiquinone-8 [cytoplasm]. Nitrate reductase (Ubiquinol-8), encoded by cg1341 and cg1342 and cg1343 and cg1344.
- 5 H+ + 3 Nicotinamide adenine dinucleotide - reduced + Nitrite -> 2 H2O + 3 Nicotinamide adenine dinucleotide + Ammonium in the cytoplasm. nitrite Reductase (NADH) (EC 1.7.1.15, 1.7.1.4), no gene assigned.
- 4 H+ [cytoplasm] + Nicotinamide adenine dinucleotide - reduced [cytoplasm] + Ubiquinone-8 [cytoplasm] -> 3 H+ [extracellular] + Nicotinamide adenine dinucleotide [cytoplasm] + Ubiquinol-8 [cytoplasm]. NADH dehydrogenase (ubiquinone-8 & 3 protons) (EC 1.6.5.3), encoded by cg0326.
- H+ + Nicotinamide adenine dinucleotide phosphate - reduced + Oxidized thioredoxin -> Nicotinamide adenine dinucleotide phosphate + Reduced thioredoxin in the cytoplasm. thioredoxin reductase (NADPH) (EC 1.6.4.5, 1.8.1.9), encoded by cg3422 and cg3299.
- ADP [cytoplasm] + 4 H+ [extracellular] + Phosphate [cytoplasm] <-> ATP [cytoplasm] + H2O [cytoplasm] + 3 H+ [cytoplasm]. ATP synthase (four protons for one ATP) (EC 3.6.3.14), encoded by cg1362 and cg1362 and cg1364 and cg1365 and cg1366 and cg1367 and cg1368 and cg1369.
- ATP + Coenzyme A + L-Carnitine -> ADP + L-Carnitinyl-CoA + Phosphate in the cytoplasm. Carnitine-CoA Ligase, encoded by cg1353.
- ATP + Coenzyme A + D-Carnitine -> ADP + D-carnitinyl-CoA + Phosphate in the cytoplasm. D-Carnitine-CoA Ligase, encoded by cg1353.
- ATP + Coenzyme A + crotonobetaine -> ADP + Crotonobetainyl-CoA + Phosphate in the cytoplasm. Crotonobetaine-CoA Ligase, encoded by cg1353.
- Formate [extracellular] + 2 H+ [cytoplasm] + Ubiquinone-8 [cytoplasm] -> CO2 [cytoplasm] + H+ [extracellular] + Ubiquinol-8 [cytoplasm]. formate dehydrogenase (quinone-8), encoded by cg0616 or cg0618.
- H2 [cytoplasm] + 2 H+ [cytoplasm] + Ubiquinone-8 [cytoplasm] -> 2 H+ [extracellular] + Ubiquinol-8 [cytoplasm]. hydrogenase (ubiquinone-8: 2 protons), no gene assigned.
- D-Lactate + Ubiquinone-8 -> Pyruvate + Ubiquinol-8 in the cytoplasm. D-lactate dehydrogenase, encoded by cg1027.
- H+ + Nicotinamide adenine dinucleotide - reduced + Ubiquinone-8 -> Nicotinamide adenine dinucleotide + Ubiquinol-8 in the cytoplasm. NADH dehydrogenase (ubiquinone-8 ), encoded by cg0404.
- H+ + Nicotinamide adenine dinucleotide phosphate - reduced + Ubiquinone-8 -> Nicotinamide adenine dinucleotide phosphate + Ubiquinol-8 in the cytoplasm. NADPH Quinone Reductase (Ubiquinone-8), encoded by cg1771 or cg2795 or cg3332 or cg0251.
- Ubiquinone-8 + Succinate -> Fumarate + Ubiquinol-8 in the cytoplasm. succinate dehydrogenase (irreversible), no gene assigned.
- 2 H+ [cytoplasm] + Menaquinol 8 [cytoplasm] + 0.5 O2 [cytoplasm] -> H2O [cytoplasm] + 2 H+ [extracellular] + Menaquinone 8 [cytoplasm]. cytochrome oxidase bd (menaquinol-8: 2 protons), encoded by cg2406 and cg2409 and cg2780.
- L-Lactate + Menaquinone 8 -> Menaquinol 8 + Pyruvate in the cytoplasm. L-Lactate dehydrogenase (menaquinone) (EC 1.1.2.3), encoded by cg3227.
- Dimethyl sulfoxide [extracellular] + Menaquinol 8 [cytoplasm] -> Dimethyl sulfide [extracellular] + H2O [extracellular] + Menaquinone 8 [cytoplasm]. Dimethyl sulfoxide reductase (Menaquinol 8), no gene assigned.
- H+ + Menaquinone 8 + Nicotinamide adenine dinucleotide - reduced -> Menaquinol 8 + Nicotinamide adenine dinucleotide in the cytoplasm. NADH dehydrogenase (menaquinone-8 & 0 protons), encoded by cg1656.
- 2 H+ [cytoplasm] + Menaquinol 8 [cytoplasm] + Nitrate [cytoplasm] -> H2O [cytoplasm] + 2 H+ [extracellular] + Menaquinone 8 [cytoplasm] + Nitrite [cytoplasm]. Nitrate reductase (Menaquinol-8), no gene assigned.
- 4 H+ [cytoplasm] + Menaquinone 8 [cytoplasm] + Nicotinamide adenine dinucleotide - reduced [cytoplasm] -> 3 H+ [extracellular] + Menaquinol 8 [cytoplasm] + Nicotinamide adenine dinucleotide [cytoplasm]. NADH dehydrogenase (menaquinone-8 & 3 protons) (EC 1.6.5.3), encoded by cg0326.
- H+ [extracellular] + Menaquinol 8 [cytoplasm] + Trimethylamine N-oxide [extracellular] -> H2O [extracellular] + Menaquinone 8 [cytoplasm] + trimethylamine [extracellular]. Trimethylamine N-oxide reductase (menaquinol 8), no gene assigned.
- Formate [extracellular] + 2 H+ [cytoplasm] + Menaquinone 8 [cytoplasm] -> CO2 [cytoplasm] + H+ [extracellular] + Menaquinol 8 [cytoplasm]. Formate Dehydrogenase (menaquinone-8), encoded by cg0616 or cg0618.
- Glycerol 3-phosphate + Menaquinone 8 -> Dihydroxyacetone phosphate + Menaquinol 8 in the cytoplasm. glycerol-3-phosphate dehydrogenase (menaquinone-8), no gene assigned.
- H2 [cytoplasm] + 2 H+ [cytoplasm] + Menaquinone 8 [cytoplasm] -> 2 H+ [extracellular] + Menaquinol 8 [cytoplasm]. Hydrogenase (menaquinone8: 2 protons), no gene assigned.
- H+ + Menaquinone 8 + Nicotinamide adenine dinucleotide phosphate - reduced -> Menaquinol 8 + Nicotinamide adenine dinucleotide phosphate in the cytoplasm. NADPH Quinone Reductase (Menaquinone-8), encoded by cg1771 or cg2795 or cg3332 or cg0251.
- 2-Demethylmenaquinone 8 [cytoplasm] + 4 H+ [cytoplasm] + Nicotinamide adenine dinucleotide - reduced [cytoplasm] -> 2-Demethylmenaquinol 8 [cytoplasm] + 3 H+ [extracellular] + Nicotinamide adenine dinucleotide [cytoplasm]. NADH dehydrogenase (demethylmenaquinone-8 & 3 protons) (EC 1.6.5.3), encoded by cg0326.
- 2-Demethylmenaquinol 8 [cytoplasm] + Dimethyl sulfoxide [extracellular] -> 2-Demethylmenaquinone 8 [cytoplasm] + Dimethyl sulfide [extracellular] + H2O [extracellular]. Dimethyl sulfoxide reductase (Demethylmenaquinol 8), no gene assigned.
- 2-Demethylmenaquinone 8 + Glycerol 3-phosphate -> 2-Demethylmenaquinol 8 + Dihydroxyacetone phosphate in the cytoplasm. glycerol-3-phosphate dehydrogenase (demethylmenaquinone-8) (EC 1.1.99.5), no gene assigned.
- 2-Demethylmenaquinol 8 [cytoplasm] + H+ [extracellular] + Trimethylamine N-oxide [extracellular] -> 2-Demethylmenaquinone 8 [cytoplasm] + H2O [extracellular] + trimethylamine [extracellular]. Trimethylamine N-oxide reductase (demethylmenaquinol 8), no gene assigned.
- 2-Demethylmenaquinone 8 [cytoplasm] + H2 [cytoplasm] + 2 H+ [cytoplasm] -> 2-Demethylmenaquinol 8 [cytoplasm] + 2 H+ [extracellular]. Hydrogenase (Demethylmenaquinone-8: 2 protons) (EC 1.18.99.1), no gene assigned.
- 2-Demethylmenaquinone 8 + H+ + Nicotinamide adenine dinucleotide - reduced -> 2-Demethylmenaquinol 8 + Nicotinamide adenine dinucleotide in the cytoplasm. NADH dehydrogenase (demethylmenaquinone-8 & 0 protons), no gene assigned.
- 2-Demethylmenaquinone 8 + H+ + Nicotinamide adenine dinucleotide phosphate - reduced -> 2-Demethylmenaquinol 8 + Nicotinamide adenine dinucleotide phosphate in the cytoplasm. NADPH Quinone Reductase (2-Demethylmenaquinone-8), encoded by cg1771 or cg2795 or cg3332 or cg0251.

Genes: cg2406, cg2409, cg2780, cg1853, cg3227, cg1341, cg1342, cg1343, cg1344, cg1656, cg0326, cg2891, cg3422, cg3299, cg1362, cg1364, cg1365, cg1366, cg1367, cg1368, cg1369, cg1353, cg0616, cg0618, cg1027, cg0404, cg1771, cg2795, cg3332, cg0251